Pathway: Sulfur cycle - Halomonas alkalicola
KEGG pathway halw01320
Organism: Halomonas alkalicola (Prokaryotes > Bacteria > other Gammaproteobacteria > Halomonas)
Genes are placed on KEGG's reference pathway by orthology. The organism may not use every step.
Only part of this genome's gene assignments is listed here.
Class: Pathway map

Sulfur is one of the six most common chemical elements CHNOPS that constitute living organisms. This map shows a biogeochemical cycle of sulfur compounds and how different microorganisms are responsible for chemical transformations under different environments including atmospheric, hydrospheric and lithospheric environments. Details of chemical reactions and responsible enzymes are shown in map00920 for Sulfur metabolism. Here chemical transformations are represented by KEGG modules, including sulfur reduction from elemental sulfur to hydrogen sulfide by sulfur-reducing bacteria and archaea, sulfide oxidation from hydrogen sulfide to elemental sulfur by sulfur-oxidizing phototrophs, sulfur oxidataion from thiosulfate to sulfate by sulfur-oxidizing chemotrophs, dissimilatory sulfate reduction by sulfate-reducing bacteria and archaea, and assimilatory sulfate reduction by both prokaryotes and eukaryotes excluding animals.

Reactions
* Sulfate => Adenylyl sulfate. ATP + Sulfate <=> Diphosphate + Adenylyl sulfate (R00529, EC 2.7.7.4). Catalysed by sulfate adenylyltransferase subunit 1: cysN (B6N23_14665); sulfate adenylyltransferase subunit 2: cysD (B6N23_14660).
* Thiosulfate => Sulfate. Thiosulfate + 5 H2O + 8 Ferricytochrome c <=> 2 Sulfate + 8 Ferrocytochrome c + 10 H+ (R10151). Catalysed by sulfur-oxidizing protein SoxY: soxZ (B6N23_13685).
* Hydrogen sulfide => Sulfur. Hydrogen sulfide + 2 Ferricytochrome c <=> Sulfur + 2 Ferrocytochrome c + 2 H+ (R09499, EC 1.8.2.3). Catalysed by cytochrome subunit of sulfide dehydrogenase: B6N23_13700.
* Links Tetrathionate and Thiosulfate. Tetrathionate + 2 e- <=> 2 Thiosulfate (R10150). Catalysed by tetrathionate reductase subunit A: B6N23_13275; tetrathionate reductase subunit C: nrfD (B6N23_13280).
